One subsystem of Alcanivorax-pacificus (paromita98/RECONSTRUCTION-OF-GENOME-SCALE-METABOLIC-MODEL), a genome-scale metabolic model of Isoalcanivorax pacificus: 27 reactions.

1. Plasmenylcholine 2-acylhydrolase, EC 3.1.1.4
   H2O + Plasmenylcholine ⇌ H+ + 1-Alkenylglycerophosphocholine + Alkanate  (cytosol)

2. Plasmenylcholine 2-acylhydrolase, EC 3.1.1.4
   H2O + Plasmenylcholine ⇌ H+ + Carboxylic acid + 1-Alkenylglycerophosphocholine  (cytosol)

3. Phosphatidylcholine 2-acylhydrolase, EC 3.1.1.4
   H2O + Lecithin ⇌ H+ + Carboxylic acid + 2-Lysolecithin  (cytosol)

4. Plasmenylethanolamine 2-acylhydrolase, EC 3.1.1.4
   H2O + Plasmenylethanolamine ⇌ H+ + Carboxylic acid + 1-Alkenylglycerophosphoethanolamine  (cytosol)

5. Plasmanylcholine 2-acylhydrolase, EC 3.1.1.4
   H2O + 1-Radyl-2-acyl-sn-glycero-3-phosphocholine ⇌ H+ + Carboxylic acid + 1-Alkyl-sn-glycero-3-phosphocholine  (cytosol)

6. Acyl-CoA:1-alkyl-sn-glycero-3-phosphocholine O-acyltransferase, EC 2.3.1.23
   Acyl-CoA + 1-Alkyl-sn-glycero-3-phosphocholine → H+ + CoA + 1-Radyl-2-acyl-sn-glycero-3-phosphocholine  (cytosol)

7. Acyl-CoA:1-acyl-sn-glycero-3-phosphocholine O-acyltransferase, EC 2.3.1.23
   2-Lysolecithin + Acyl-CoA → H+ + CoA + Lecithin  (cytosol)

8. Phospholipase A2 (phosphatidate, n-C12:0) (periplasm), EC 3.1.1.4
   H2O + 1,2-didodecanoyl-sn-glycerol 3-phosphate → 2 H+ + ddca + 1-dodecanoyl-sn-glycerol 3-phosphate  (cytosol)

9. Phospholipase A2 (phosphatidate, n-C14:0) (periplasm), EC 3.1.1.4
   H2O + 1,2-ditetradecanoyl-sn-glycerol 3-phosphate → 2 H+ + Myristic acid + 1-tetradecanoyl-sn-glycerol 3-phosphate  (cytosol)

10. Phospholipase A2 (phosphatidate, n-C14:1) (periplasm), EC 3.1.1.4
   H2O + 1,2-ditetradec-7-enoyl-sn-glycerol 3-phosphate → H+ + 1-tetradec-7-enoyl-sn-glycerol 3-phosphate + tetradecenoate  (cytosol)

11. Phospholipase A2 (phosphatidate, n-C16:0) (periplasm), EC 3.1.1.4
   H2O + 1,2-dihexadecanoyl-sn-glycerol 3-phosphate → H+ + Palmitate + 1-hexadecanoyl-sn-glycerol 3-phosphate  (cytosol)

12. Phospholipase A2 (phosphatidate, n-C16:1) (periplasm), EC 3.1.1.4
   H2O + 1,2-dihexadec-9-enoyl-sn-glycerol 3-phosphate → H+ + 1-hexadec-9-enoyl-sn-glycerol 3-phosphate + hexadecenoate  (cytosol)

13. Phospholipase A2 (phosphatidate, n-C18:0) (periplasm), EC 3.1.1.4
   H2O + 1,2-dioctadecanoyl-sn-glycerol 3-phosphate → 2 H+ + 1-octadecanoyl-sn-glycerol 3-phosphate + ocdca  (cytosol)

14. Phospholipase A2 (phosphatidate, n-C18:1) (periplasm), EC 3.1.1.4
   H2O + 1,2-dioctadec-11-enoyl-sn-glycerol 3-phosphate → H+ + 1-octadec-11-enoyl-sn-glycerol 3-phosphate + octadecenoate  (cytosol)

15. Phospholipase A2 (phosphatidylethanolamine, n-C12:0) (periplasm), EC 3.1.1.4
   H2O + phosphatidylethanolamine didodecanoyl → H+ + ddca + 1-Acyl-sn-glycero-3-phosphoethanolamine dodecanoyl  (cytosol)

16. Phospholipase A2 (phosphatidylethanolamine, n-C14:0) (periplasm), EC 3.1.1.4
   H2O + phosphatidylethanolamine ditetradecanoyl → H+ + Myristic acid + 1-Acyl-sn-glycero-3-phosphoethanolamine tetradecanoyl  (cytosol)

17. Phospholipase A2 (phosphatidylethanolamine, n-C14:1) (periplasm), EC 3.1.1.4
   H2O + phosphatidylethanolamine ditetradec-7-enoyl → H+ + tetradecenoate + 1-Acyl-sn-glycero-3-phosphoethanolamine tetradec-7-enoyl  (cytosol)

18. Phospholipase A2 (phosphatidylethanolamine, n-C16:0) (periplasm), EC 3.1.1.4
   H2O + phosphatidylethanolamine dihexadecanoyl → H+ + Palmitate + 1-Acyl-sn-glycero-3-phosphoethanolamine hexadecanoyl  (cytosol)

19. Phospholipase A2 (phosphatidylethanolamine, n-C16:1) (periplasm), EC 3.1.1.4
   H2O + phosphatidylethanolamine dihexadec-9enoyl → H+ + hexadecenoate + 1-Acyl-sn-glycero-3-phosphoethanolamine hexadec-9-enoyl  (cytosol)

20. Phospholipase A2 (phosphatidylethanolamine, n-C18:1) (periplasm), EC 3.1.1.4
   H2O + phosphatidylethanolamine dioctadec-11-enoyl → H+ + octadecenoate + L-2-Lysophosphatidylethanolamine  (cytosol)

21. Phospholipase A2 (phosphatidylglycerol, n-C12:0) (periplasm), EC 3.1.1.4
   H2O + Phosphatidylglycerol didodecanoyl → H+ + ddca + 1-Acyl-sn-glycero-3-phosphoglycerol dodecanoyl  (cytosol)

22. Phospholipase A2 (phosphatidylglycerol, n-C14:0) (periplasm), EC 3.1.1.4
   H2O + Phosphatidylglycerol ditetradecanoyl → H+ + Myristic acid + 1-Acyl-sn-glycero-3-phosphoglycerol tetradecanoyl  (cytosol)

23. Phospholipase A2 (phosphatidylglycerol, n-C14:1) (periplasm), EC 3.1.1.4
   H2O + Phosphatidylglycerol ditetradec-7-enoyl → H+ + tetradecenoate + 1-Acyl-sn-glycero-3-phosphoglycerol tetradec-7-enoyl  (cytosol)

24. Phospholipase A2 (phosphatidylglycerol, n-C16:0) (periplasm), EC 3.1.1.4
   H2O + Phosphatidylglycerol dihexadecanoyl → H+ + Palmitate + 1-Acyl-sn-glycero-3-phosphoglycerol hexadecanoyl  (cytosol)

25. Phospholipase A2 (phosphatidylglycerol, n-C16:1) (periplasm), EC 3.1.1.4
   H2O + Phosphatidylglycerol dihexadec-9-enoyl → H+ + hexadecenoate + 1-Acyl-sn-glycero-3-phosphoglycerol hexadec-9-enoyl  (cytosol)

26. Phospholipase A2 (phosphatidylglycerol, n-C18:0) (periplasm), EC 3.1.1.4
   H2O + Phosphatidylglycerol dioctadecanoyl → H+ + ocdca + 1-Acyl-sn-glycero-3-phosphoglycerol octadecanoyl  (cytosol)

27. Phospholipase A2 (phosphatidylglycerol, n-C18:1) (periplasm), EC 3.1.1.4
   H2O + Phosphatidylglycerol dioctadec-11-enoyl → H+ + octadecenoate + 1-Acyl-sn-glycero-3-phosphoglycerol octadec-11-enoyl  (cytosol)

Subsystem: PWY-8410